A KEGG organism pathway
Organism: Staphylococcus aureus subsp. aureus JH1 (MRSA/VSSA) (Prokaryotes > Bacteria > Bacilli > Staphylococcus)
The steps and any description are KEGG's general ones. This genome's genes are matched to them by orthology.

[Interactions and regulation (reference wiring, genes placed by orthology)]
SaurJH1_2112 [agrA] induces expression of SaurJH1_2112 [agrA], SaurJH1_2110 [agrB], SaurJH1_2109 [hld] and SaurJH1_1257 [psmB]/SaurJH1_1258 [psmB].
SaurJH1_2208 [luxS] is linked to R-THMF (relation type not given).
SaurJH1_2112 [agrA] induces expression of SaurJH1_1130 [sspA] group (SaurJH1_1130 [sspA], SaurJH1_1896 [sspA], SaurJH1_1899 [sspA], SaurJH1_2672 [sspA]).

[Genes]
SaurJH1_2208: S-ribosylhomocysteine lyase [K07173; EC 4.4.1.21]
SaurJH1_1389: RNA chaperone Hfq [K03666]
SaurJH1_1457: Anthranilate synthase [K01657; EC 4.1.3.27]
SaurJH1_1458: glutamine amidotransferase of anthranilate synthase [K01658; EC 4.1.3.27]
SaurJH1_0059: response regulator receiver [K07667]
SaurJH1_2154: response regulator receiver [K07667]
SaurJH1_0224: AMP-dependent synthetase and ligase [K01897; EC 6.2.1.3]
SaurJH1_1858: riboflavin biosynthesis protein RibD [K11752; EC 3.5.4.26, 1.1.1.193]
SaurJH1_0656: protein of unknown function DUF606 [K09936]
SaurJH1_2110: Accessory gene regulator B [K07813]
SaurJH1_2112: response regulator receiver [K07707]
SaurJH1_2109: delta lysin [K11039]
SaurJH1_1257: haemolytic family protein [K20337]
SaurJH1_1258: haemolytic family protein [K20337]
SaurJH1_1852: staphylococcal accessory regulator family [K20338]
SaurJH1_1008: 4-phytase [K15580]
SaurJH1_1004: binding-protein-dependent transport systems inner membrane component [K15581]
SaurJH1_1005: binding-protein-dependent transport systems inner membrane component [K15582]
SaurJH1_1006: oligopeptide/dipeptide ABC transporter, ATPase subunit [K15583]
SaurJH1_1007: ABC transporter related [K10823]
SaurJH1_0199: RGD-containing lipoprotein [K02035]
SaurJH1_0227: extracellular solute-binding protein family 5 [K02035]
SaurJH1_1009: extracellular solute-binding protein family 5 [K02035]
SaurJH1_1472: binding-protein-dependent transport systems inner membrane component [K02033]
SaurJH1_0197: binding-protein-dependent transport systems inner membrane component [K02033]
SaurJH1_1012: binding-protein-dependent transport systems inner membrane component [K02033]
SaurJH1_0198: binding-protein-dependent transport systems inner membrane component [K02034]
SaurJH1_1471: binding-protein-dependent transport systems inner membrane component [K02034]
SaurJH1_1013: binding-protein-dependent transport systems inner membrane component [K02034]
SaurJH1_1470: ABC transporter related [K02031]
SaurJH1_0196: ABC transporter related [K02031]
SaurJH1_1010: oligopeptide/dipeptide ABC transporter, ATPase subunit [K02031]
SaurJH1_1011: oligopeptide/dipeptide ABC transporter, ATPase subunit [K02032]
SaurJH1_1469: ABC transporter related [K02032]
SaurJH1_2262: tagatose 1,6-diphosphate aldolase [K01635; EC 4.1.2.40]
SaurJH1_2165: 60 kDa inner membrane insertion protein [K03217]
SaurJH1_1130: Glutamyl endopeptidase [K01318; EC 3.4.21.19]
SaurJH1_1896: peptidase S1 and S6 chymotrypsin/Hap [K01318; EC 3.4.21.19]
SaurJH1_1899: peptidase S1 and S6 chymotrypsin/Hap [K01318; EC 3.4.21.19]
SaurJH1_2672: peptidase S1 and S6 chymotrypsin/Hap [K01318; EC 3.4.21.19]
SaurJH1_1106: ComK family protein [K02250]
SaurJH1_1727: protein-export membrane protein SecD [K12257]
SaurJH1_0572: preprotein translocase, SecE subunit [K03073]
SaurJH1_0819: preprotein translocase, SecG subunit [K03075]
SaurJH1_2733: SecY-related translocase [K03076]
SaurJH1_2298: preprotein translocase, SecY subunit [K03076]
SaurJH1_1728: preprotein translocase, YajC subunit [K03210]
SaurJH1_2729: SecA DEAD domain protein [K03070; EC 7.4.2.8]
SaurJH1_0794: preprotein translocase, SecA subunit [K03070; EC 7.4.2.8]
SaurJH1_1319: signal recognition particle-docking protein FtsY [K03110]
SaurJH1_1321: signal recognition particle protein [K03106; EC 3.6.5.4]
SaurJH1_2098: Phospholipase C [K01114; EC 3.1.4.3]

This pathway is Quorum sensing - Staphylococcus aureus subsp. aureus JH1 (MRSA/VSSA).
KEGG pathway sah02024
Class: Cellular Processes > Cellular community - prokaryotes

Quorum sensing (QS) is a regulatory system that allows bacteria to share information about cell density and adjust gene expression accordingly. All QS bacteria produce and release chemical signal molecules called autoinducers (AIs) that increase in concentration as a function of cell density. The most commonly studied AIs belong to one of the following three categories: acylated homoserine lactones, also referred to as AI-1, used by Gram-negative bacteria; peptide signals, used by Gram-positive bacteria; and AI-2, used by both Gram-negative and Gram-positive bacteria. QS can be divided into at least 4 steps: production of AIs by the bacterial cell; release of AIs, either actively or passively, into the surrounding environment; recognition of AIs by specific receptors; and leading to changes in gene regulation once they exceed a threshold concentration. The processes controlled by QS include virulence, competence, conjugation, antibiotic production, motility, sporulation, and biofilm formation.
